Reactions with no subsystem in Escherichia coli 199900 1
Subsystem of AGORA2 Escherichia coli 199900 1, a genome-scale metabolic model of Escherichia coli 199900 1, version 2.01. It holds 41 reactions and 19 genes.

1. ATP synthase (four protons for one ATP), periplasmatic
   ADP [cytosol] + 4 H+ [periplasm] + phosphate [cytosol] -> ATP [cytosol] + H2O [cytosol] + 3 H+ [cytosol]

2. cytochrome oxidase bd (ubiquinol-8: 2 protons), periplasmatic
   2 H+ [cytosol] + 0.5 O2 [cytosol] + Ubiquinol-8 [cytosol] -> H2O [cytosol] + 2 H+ [periplasm] + Ubiquinone-8 [cytosol]

3. formate dehydrogenase (quinone-8: 2 protons), periplasmatic
   Formate [cytosol] + 3 H+ [cytosol] + Ubiquinone-8 [cytosol] -> CO2 [cytosol] + 2 H+ [periplasm] + Ubiquinol-8 [cytosol]

4. FMNH2-dependent monooxygenase, EC 1.14.14.5
   Reduced FMN + Isethionic acid + O2 -> FMN + glycolaldehyde + H2O + H+ + Sulfite  (cytosol)
   Genes: EC1999001_RS16760 or WP_000055996.1

5. FMNH2-dependent monooxygenase (methanesulfonate), EC 1.14.14.34, 1.14.14.5, 1.14.14.
   Reduced FMN + methanesulfonate + O2 -> formaldehyde + FMN + H2O + H+ + Sulfite  (cytosol)
   Genes: EC1999001_RS16760 or WP_000055996.1

6. FMNH2-dependent monooxygenase (ethanesulfonate)
   ethanesulfonate + Reduced FMN + O2 -> Acetaldehyde + FMN + H2O + H+ + Sulfite  (cytosol)
   Genes: EC1999001_RS16760 or WP_000055996.1

7. FMNH2-dependent monooxygenase (butanesulfonate), EC 1.14.14.5
   butanesulfonate + Reduced FMN + O2 -> Butanal + FMN + H2O + H+ + Sulfite  (cytosol)
   Genes: WP_000055996.1 or EC1999001_RS16760

8. FMN-dependent monooxygenase (hexanesulfonate)
   Reduced FMN + hexanesulfonate + O2 -> FMN + H2O + H+ + hexanal + Sulfite  (cytosol)
   Genes: EC1999001_RS16760 or WP_000055996.1

9. FMNH2-dependent monooxygenase (sulfoacetate)
   Reduced FMN + O2 + sulfoacetate -> FMN + glyoxylate + H2O + H+ + Sulfite  (cytosol)
   Genes: EC1999001_RS16760 or WP_000055996.1

10. Fe2 NAD oxidoreductase
   2 Fe2+ + H+ + NAD+ <-> 2 Fe3+ + NADH  (cytosol)
   Genes: EC1999001_RS17375

11. bio1
   0.0079397 10-Formyltetrahydrofolate + 0.0079397 2-Demethylmenaquinone 8 + 0.0079397 5-Methyltetrahydrofolate + 0.0079397 acyl carrier protein + 0.0018061 Peptidoglycan polymer (n subunits) + 0.0079397 Adenosylcobalamin + 0.26756 L-alanine + 0.0079397 S-Adenosyl-L-methionine + 0.1934 L-arginine + 0.14833 L-asparagine + 0.14833 L-aspartate + 41.2914 ATP + 0.0079397 calcium(2+) + 0.0079397 Chloride + 0.0085871 cardiolipin (tetraoctadecanoyl, n-C18:0) + 0.0085871 cardiolipin (14-methyl-hexadecanoyl, anteiso-C17) + 0.0085871 cardiolipin (15-methyl-hexadecanoyl, iso-C17) + 0.0079397 CoA + 0.0079397 Co2+ + 0.025039 core oligosaccharide lipid A + 0.026124 CTP + 0.0079397 Cu2+ + 0.056954 L-cysteine + 0.013248 dATP + 0.013625 dCTP + 0.013625 dGTP + DNA replication + 0.013248 dTTP + 0.0079397 FAD + 0.0079397 Fe2+ + 0.0079397 Fe3+ + 0.261 L-glutamine + 0.261 L-glutamate + 0.40933 Glycine + 0.0079397 Reduced glutathione + 0.042403 GTP + 41.257 H+ + 0.081948 L-histidine + 0.27043 L-isoleucine + 0.0079397 potassium + 0.02504 KDO(2)-lipid IV(A) with laurate + 0.34746 L-leucine + 0.3237 L-lysine + 0.1135 L-methionine + 0.0079397 magnesium + 0.0079397 Mn2+ + 0.0079397 Menaquinone 8 + 0.0079397 NAD+ + 0.0079397 NADP+ + 0.0085871 phosphatidylethanolamine (dioctadecanoyl, n-C18:0) + 0.0085871 Phosphatidylethanolamine (14-methyl-hexadecanoyl, anteiso-C17) + 0.0085871 Phosphatidylethanolamine (15-methyl-hexadecanoyl, iso-C17) + 0.0085871 Phosphatidylglycerol (dioctadecanoyl, n-C18:0) + 0.0085871 Phosphatidylglycerol (14-methyl-hexadecanoyl, anteiso-C17) + 0.0085871 Phosphatidylglycerol (15-methyl-hexadecanoyl, iso-C17) + 0.17619 L-phenylalanine + 0.0079397 Protoheme + 0.16103 L-proline + Protein biosynthesis + 0.0079397 Putrescine + 0.0079397 Pyridoxal 5-phosphate + 0.0079397 Ubiquinone-8 + 0.0079397 Riboflavin + RNA transcription + 0.21675 L-serine + 0.0079397 Siroheme + 0.0079397 sulfate + 0.0079397 Spermidine + 0.0079397 5,6,7,8-Tetrahydrofolate + 0.0079397 Thiamine diphosphate + 0.18684 L-threonine + 0.054496 L-tryptophan + 0.11104 L-tyrosine + 0.0018061 Undecaprenyl diphosphate + 0.028225 UTP + 0.30772 L-valine + 0.0079397 Zinc -> 0.0072242 Peptidoglycan polymer (n-1 subunits) + 41.257 ADP + 0.0079397 apoprotein + Produced biomass + 0.0079397 Cobinamide + 0.0079397 5,6-Dimethylbenzimidazole + 45.354 H2O + 41.2491 phosphate + 0.18489 Diphosphate  (cytosol)

12. flavin reductase (NAD), EC 1.5.1.36, 1.5.1.41
   H+ + NADH + Riboflavin -> NAD+ + Reduced riboflavin  (cytosol)
   Genes: EC1999001_RS19015

13. frdo, EC 1.18.1.2
   Reduced ferredoxin + NADP+ -> Oxidized ferredoxin + H+ + NADPH  (cytosol)
   Genes: WP_001390861.1 or EC1999001_RS02660 or WP_001286998.1

14. hydrogen:ferredoxin oxidoreductase, EC 1.12.7.2
   Reduced ferredoxin -> Oxidized ferredoxin + Hydrogen  (cytosol)

15. hydrogenase (ubiquinone-8: 2 protons), periplasmatic
   Hydrogen [cytosol] + 2 H+ [cytosol] + Ubiquinone-8 [cytosol] -> 2 H+ [periplasm] + Ubiquinol-8 [cytosol]

16. Hydrogenase (menaquinone8: 2 protons), periplasmatic
   Hydrogen [cytosol] + 2 H+ [cytosol] + Menaquinone 8 [cytosol] -> 2 H+ [periplasm] + Menaquinol 8 [cytosol]

17. Cytochrome oxidase, proton pump (Menaquinol), periplasmatic
   4 H+ [cytosol] + Menaquinol 8 [cytosol] + 0.5 O2 [cytosol] -> H2O [cytosol] + 4 H+ [periplasm] + Menaquinone 8 [cytosol]

18. NADH dehydrogenase (menaquinone-8 & 0 protons), EC 1.6.5.3
   H+ + Menaquinone 8 + NADH -> Menaquinol 8 + NAD+  (cytosol)
   Genes: WP_000211045.1 or EC1999001_RS15795

19. cytochrome oxidase bd (menaquinol-8: 2 protons), periplasmatic
   2 H+ [cytosol] + Menaquinol 8 [cytosol] + 0.5 O2 [cytosol] -> H2O [cytosol] + 2 H+ [periplasm] + Menaquinone 8 [cytosol]

20. Dimethyl sulfoxide reductase (Menaquinol 8), EC 1.8.5.3
   Dimethyl sulfoxide + Menaquinol 8 -> Dimethyl sulfide + H2O + Menaquinone 8  (cytosol)
   Genes: EC1999001_RS16955 and EC1999001_RS16960 and EC1999001_RS16965

21. Dimethyl sulfoxide reductase (Menaquinol), periplasmatic
   Dimethyl sulfoxide [periplasm] + Menaquinol 8 [cytosol] -> Dimethyl sulfide [periplasm] + H2O [periplasm] + Menaquinone 8 [cytosol]

22. Ammonia-forming cytochrome c nitrite reductase, periplasmic (Menaquinol), periplasmatic
   2 H+ [periplasm] + 3 Menaquinol 8 [cytosol] + Nitrite [periplasm] -> 2 H2O [periplasm] + 3 Menaquinone 8 [cytosol] + Ammonium [periplasm]

23. Nitrate reductase (Menaquinol-8), periplasmatic
   2 H+ [cytosol] + Menaquinol 8 [cytosol] + Nitrate [cytosol] -> H2O [cytosol] + 2 H+ [periplasm] + Menaquinone 8 [cytosol] + Nitrite [cytosol]

24. nitrite Reductase (NADH), EC 1.7.1.15
   5 H+ + 3 NADH + Nitrite -> 2 H2O + 3 NAD+ + Ammonium  (cytosol)
   Genes: 1116130.3.3798_50.peg

25. Nitrite reductase (NADP), EC 1.7.1.4
   5 H+ + 3 NADPH + Nitrite -> 2 H2O + 3 NADP+ + Ammonium  (cytosol)
   Genes: 1116130.3.3798_50.peg

26. Cytochrome c nitrite reductase, EC 1.7.2.2
   6 Ferricytochrome c + 2 H2O + Ammonium <-> 6 Ferrocytochrome C + 8 H+ + Nitrite  (cytosol)
   Genes: EC1999001_RS01900

27. Respiratory nitrate reductase, periplasmic (Menaquinol), periplasmatic
   Menaquinol 8 [cytosol] + Nitrate [periplasm] -> H2O [periplasm] + Menaquinone 8 [cytosol] + Nitrite [periplasm]

28. Ammonia-forming cytochrome c nitrite reductase, periplasmic (Ubiquinol), periplasmatic
   2 H+ [periplasm] + Nitrite [periplasm] + 3 Ubiquinol-8 [cytosol] -> 2 H2O [periplasm] + Ammonium [periplasm] + 3 Ubiquinone-8 [cytosol]

29. Trimethylamine N-oxide reductase (menaquinol 8), EC 1.6.6.9
   H+ + Menaquinol 8 + Trimethylamine N-oxide -> H2O + Menaquinone 8 + trimethylamine  (cytosol)
   Genes: EC1999001_RS16960 and EC1999001_RS16955 and EC1999001_RS16965

30. Trimethylamine N-oxide reductase menaquinol 8 (extracellular) irreversible, periplasmatic
   H+ [periplasm] + Menaquinol 8 [cytosol] + Trimethylamine N-oxide [periplasm] -> H2O [periplasm] + Menaquinone 8 [cytosol] + trimethylamine [periplasm]

31. Trimethylamine N-oxide reductase demethylmenaquinol 8 (extracellular), periplasmatic
   2-Demethylmenaquinol 8 [cytosol] + H+ [periplasm] + Trimethylamine N-oxide [periplasm] <-> 2-Demethylmenaquinone 8 [cytosol] + H2O [periplasm] + trimethylamine [periplasm]

32. Hydrogenase (Demethylmenaquinone-8: 2 protons), EC 1.12.99.6
   2-Demethylmenaquinone 8 + Hydrogen -> 2-Demethylmenaquinol 8  (cytosol)
   Genes: (EC1999001_RS16575 or EC1999001_RS07365) and (EC1999001_RS07350 or EC1999001_RS16580)

33. Dimethyl sulfoxide reductase (Demethylmenaquinol 8), EC 1.8.5.3
   2-Demethylmenaquinol 8 + Dimethyl sulfoxide -> 2-Demethylmenaquinone 8 + Dimethyl sulfide + H2O  (cytosol)
   Genes: EC1999001_RS16955 and EC1999001_RS16960 and EC1999001_RS16965

34. NADH dehydrogenase (demethylmenaquinone-8 & 0 protons), EC 1.6.5.3
   2-Demethylmenaquinone 8 + H+ + NADH -> 2-Demethylmenaquinol 8 + NAD+  (cytosol)
   Genes: WP_000211045.1 or EC1999001_RS15795

35. Dimethyl sulfoxide reductase (2-demethylmenaquinone), periplasmatic
   2-Demethylmenaquinol 8 [cytosol] + Dimethyl sulfoxide [periplasm] -> 2-Demethylmenaquinone 8 [cytosol] + Dimethyl sulfide [periplasm] + H2O [periplasm]

36. Trimethylamine N-oxide reductase (demethylmenaquinol 8), EC 1.6.6.9
   2-Demethylmenaquinol 8 + H+ + Trimethylamine N-oxide -> 2-Demethylmenaquinone 8 + H2O + trimethylamine  (cytosol)
   Genes: EC1999001_RS16965 and EC1999001_RS16960 and EC1999001_RS16955

37. NADH dehydrogenase (ubiquinone-8 ), EC 1.6.5.3
   H+ + NADH + Ubiquinone-8 -> NAD+ + Ubiquinol-8  (cytosol)
   Genes: WP_000211045.1 or EC1999001_RS15795

38. NADH dehydrogenase (ubiquinone-8 & 3.5 protons), periplasmatic
   4.5 H+ [cytosol] + NADH [cytosol] + Ubiquinone-8 [cytosol] -> 3.5 H+ [periplasm] + NAD+ [cytosol] + Ubiquinol-8 [cytosol]

39. Nitrate reductase (Ubiquinol-8), periplasmatic
   2 H+ [cytosol] + Nitrate [cytosol] + Ubiquinol-8 [cytosol] -> H2O [cytosol] + 2 H+ [periplasm] + Nitrite [cytosol] + Ubiquinone-8 [cytosol]

40. Respiratory nitrate reductase, periplasmic (Ubiquinol), periplasmatic
   Nitrate [periplasm] + Ubiquinol-8 [cytosol] -> H2O [periplasm] + Nitrite [periplasm] + Ubiquinone-8 [cytosol]

41. sn-glycerol 3-phosphate:quinone oxidoreductase
   Glycerol 3-phosphate + Chinone <-> Dihydroxyacetone phosphate + Hydroquinone  (cytosol)
   Genes: WP_000448153.1